mit1002_rast_omegga.mdl.all_sequential_gf_bio1 (wosnat/alteromonas_curation_feb2025): Transport, Outer Membrane Porin
Organism: an organism or community that the file does not name
4 reactions and 3 genes.
The model file names no subsystems; reactions are grouped by the subsystem or pathway that their identifiers have in BiGG, VMH, KEGG or MetaCyc, so a group may be only a fragment of its pathway.

- K+ [extracellular space] <=> K+ [cytosol]. Potassium uptake (EC 1.A.1.-.-), encoded by 2407_gene and 3234_gene and 1534_gene.
- Ethanol [cytosol] <=> Ethanol [extracellular space]. ethanol transport via diffusion (extracellular to periplasm), no gene assigned.
- Sulfite [cytosol] <=> Sulfite [extracellular space]. sulfite transport via diffusion (extracellular to periplasm), no gene assigned.
- H2S2O3 [cytosol] <=> H2S2O3 [extracellular space]. thiosulfate transport via diffusion (extracellular to periplasm), no gene assigned.